pentose phosphate pathway (non-oxidative branch) II in an organism or community that the file does not name
Subsystem of YL27 (AGStecher/OMM12-Resource), a genome-scale metabolic model of an organism or community that the file does not name. It holds 19 reactions and 4 genes.

1. diphosphate:D-fructose-6-phosphate 1-phosphotransferase, EC 2.7.1.90
   PPi + D-fructose-6-phosphate -> H+ + Phosphate + D-fructose-1,6-bisphosphate  (cytosol)
   Genes: QQR08139_1
   KEGG R00764; MetaNetX MNXR106672

2. D-fructose-1,6-bisphosphate D-glyceraldehyde-3-phosphate-lyase (glycerone-phosphate-forming), EC 4.1.2.13, 4.1.2.7
   D-fructose-1,6-bisphosphate <-> Glycerone-phosphate + Glyceraldehyde3-phosphate  (cytosol)
   Genes: QQR08656_1
   KEGG R01068; MetaNetX MNXR99459

3. Sedoheptulose 1,7-bisphosphate D-glyceraldehyde-3-phosphate-lyase, EC 4.1.2.13, 4.1.2.7
   Sedoheptulose 1,7-bisphosphate <-> Glycerone-phosphate + D-Erythrose4-phosphate  (cytosol)
   Genes: QQR08656_1
   KEGG R01829; MetaNetX MNXR99461

4. D-Fructose 1-phosphate D-glyceraldehyde-3-phosphate-lyase, EC 4.1.2.13, 4.1.2.7
   D-fructose-1-phosphate <-> Glycerone-phosphate + D-Glyceraldehyde  (cytosol)
   Genes: QQR08656_1
   KEGG R02568; MetaNetX MNXR99460

5. beta-D-fructose-1,6-bisphosphate D-glyceraldehyde-3-phosphate-lyase (glycerone-phosphate-forming), EC 4.1.2.13, 4.1.2.7
   1,6-di-O-phosphonato-beta-D-fructofuranose <-> Glycerone-phosphate + Glyceraldehyde3-phosphate  (cytosol)
   Genes: QQR08656_1

6. D-Fructose 6-phosphate:D-glyceraldehyde-3-phosphate glycolaldehyde transferase, EC 2.2.1.1
   D-fructose-6-phosphate + Glyceraldehyde3-phosphate <-> D-Xylulose5-phosphate + D-Erythrose4-phosphate  (cytosol)
   Genes: QQR07930_1
   KEGG R01067; MetaNetX MNXR106812

7. D-Ribulose-5-phosphate 3-epimerase, EC 5.1.3.1
   D-Ribulose5-phosphate <-> D-Xylulose5-phosphate  (cytosol)
   Genes: QQR09177_1
   KEGG R01529; MetaNetX MNXR104083

8. Sedoheptulose-7-phosphate:D-glyceraldehyde-3-phosphate glycolaldehyde transferase, EC 2.2.1.1
   Glyceraldehyde3-phosphate + Sedoheptulose7-phosphate <-> ribose-5-phosphate + D-Xylulose5-phosphate  (cytosol)
   Genes: QQR07930_1
   MetaNetX MNXR107105

9. D-ribose-5-phosphate aldose-ketose-isomerase, EC 5.3.1.6
   ribose-5-phosphate <-> D-Ribulose5-phosphate  (cytosol)
   MetaNetX MNXR106809

10. D-ribose-5-phosphate aldose-ketose-isomerase, EC 5.3.1.6
   alpha-D-Ribose 5-phosphate <-> D-Ribulose5-phosphate  (cytosol)

11. sedoheptulose-7-phosphate:D-glyceraldehyde-3-phosphate glycolaldehydetransferase, EC 2.2.1.1
   ribose-5-phosphate + Aminofructose 6-phosphate <-> Sedoheptulose7-phosphate + Iminoerythrose 4-phosphate  (cytosol)
   Genes: QQR07930_1
   MetaNetX MNXR110376

12. D-Sedoheptulose-7-phosphate:thiamin diphosphate glycolaldehydetransferase, EC 2.2.1.1
   TPP + Sedoheptulose7-phosphate <-> ribose-5-phosphate + 2-(1,2-Dihydroxyethyl)-TPP  (cytosol)
   Genes: QQR07930_1
   MetaNetX MNXR110600

13. D-xylulose-5-phosphate:thiamin diphosphate glycolaldehydetransferase, EC 2.2.1.3
   TPP + D-Xylulose5-phosphate <-> Glyceraldehyde3-phosphate + 2-(1,2-Dihydroxyethyl)-TPP  (cytosol)
   Genes: QQR07930_1
   KEGG R06861; MetaNetX MNXR110598

14. Sedoheptulose-7-phosphate:D-glyceraldehyde-3-phosphate glycolaldehyde transferase, EC 2.2.1.1
   Glyceraldehyde3-phosphate + Sedoheptulose7-phosphate <-> D-Xylulose5-phosphate + alpha-D-Ribose 5-phosphate  (cytosol)
   Genes: QQR07930_1

15. beta-D-Fructose 6-phosphate:D-glyceraldehyde-3-phosphate glycolaldehyde transferase, EC 2.2.1.1
   Glyceraldehyde3-phosphate + 6-O-phosphonato-beta-D-fructofuranose <-> D-Xylulose5-phosphate + D-Erythrose4-phosphate  (cytosol)
   Genes: QQR07930_1

16. sedoheptulose-7-phosphate:D-glyceraldehyde-3-phosphate glycolaldehydetransferase, EC 2.2.1.1
   Aminofructose 6-phosphate + alpha-D-Ribose 5-phosphate <-> Sedoheptulose7-phosphate + Iminoerythrose 4-phosphate  (cytosol)
   Genes: QQR07930_1

17. D-Sedoheptulose-7-phosphate:thiamin diphosphate glycolaldehydetransferase, EC 2.2.1.1
   TPP + Sedoheptulose7-phosphate <-> 2-(1,2-Dihydroxyethyl)-TPP + alpha-D-Ribose 5-phosphate  (cytosol)
   Genes: QQR07930_1

18. diphosphate:beta-D-fructose-6-phosphate 1-phosphotransferase, EC 2.7.1.90
   PPi + 6-O-phosphonato-beta-D-fructofuranose -> H+ + Phosphate + 1,6-di-O-phosphonato-beta-D-fructofuranose  (cytosol)
   Genes: QQR08139_1

19. Ribulose Phosphate 3 Epimerase, EC 5.1.3.1
   L-ribulose-5-phosphate <-> L-Xylulose 5-phosphate  (cytosol)
   Genes: QQR09177_1